AGORA2 Salmonella enterica subsp enterica serovar Enteritidis str 485549 17: Phenylalanine metabolism
Organism: Salmonella enterica subsp enterica serovar Enteritidis str 485549 17
11 reactions and 21 genes.

1. 3-deoxy-D-arabino-heptulosonate 7-phosphate synthetase, EC 4.1.2.15
   D-Erythrose 4-phosphate + H2O + Phosphoenolpyruvate -> 2-Dehydro-3-deoxy-D-arabino-heptonate 7-phosphate + phosphate  (cytosol)
   Genes: (SEEE4917_RS32895 or SEEE4917_RS43680 or SEEE4917_RS35955) and unknown genes

2. 3-dehydroquinate synthase, EC 4.2.3.4
   2-Dehydro-3-deoxy-D-arabino-heptonate 7-phosphate -> 3-Dehydroquinate + phosphate  (cytosol)
   Genes: SEEE4917_RS28675

3. 3-dehydroquinate dehydratase, irreversible, EC 4.2.1.10
   3-Dehydroquinate -> 3-Dehydroshikimate + H2O  (cytosol)
   Genes: SEEE4917_RS35905

4. shikimate dehydrogenase, EC 1.1.1.25
   3-Dehydroshikimate + H+ + NADPH <-> NADP+ + Shikimate  (cytosol)
   Genes: SEEE4917_RS43960 or SEEE4917_RS35900 or SEEE4917_RS24985

5. shikimate kinase, EC 2.7.1.71
   ATP + Shikimate -> ADP + H+ + Shikimate 5-phosphate  (cytosol)
   Genes: 910413.3.1012_1.peg or 910413.3.1643_3.peg

6. 3-phosphoshikimate 1-carboxyvinyltransferase, EC 2.5.1.19
   Phosphoenolpyruvate + Shikimate 5-phosphate <-> 5-O-(1-Carboxyvinyl)-3-phosphoshikimate + phosphate  (cytosol)
   Genes: 910413.3.3935_6.peg

7. chorismate synthase, EC 4.2.3.5
   5-O-(1-Carboxyvinyl)-3-phosphoshikimate -> chorismate + phosphate  (cytosol)
   Genes: 910413.3.394.peg

8. chorismate mutase, EC 5.4.99.5
   chorismate -> Prephenate  (cytosol)
   Genes: 910413.3.4239_10_23.peg or 910413.3.4241_10_13.peg

9. L-arogenate:2-oxoglutarate aminotransferase, EC 2.6.1.57
   L-Arogenate + Oxaloacetate <-> L-aspartate + Prephenate  (cytosol)
   Genes: 910413.3.1293_16.peg or 910413.3.1790_21.peg or 910413.3.2319_21.peg or 910413.3.2363_21.peg or 910413.3.3109_20.peg or 910413.3.3915_21.peg or 910413.3.4132_21.peg

10. prephenate dehydratase, EC 4.2.1.51
   H+ + Prephenate -> CO2 + H2O + keto-phenylpyruvate  (cytosol)
   Genes: 910413.3.4241_10_13.peg

11. Phenylalanine Transaminase, EC 2.6.1.1, 2.6.1.42, 2.6.1.5, 2.6.1.57, 2.6.1.58, 2.6.1.9
   2-Oxoglutarate + L-phenylalanine <-> L-glutamate + keto-phenylpyruvate  (cytosol)
   Genes: 910413.3.1293_16.peg or 910413.3.1790_21.peg or 910413.3.2319_21.peg or 910413.3.2363_21.peg or 910413.3.3109_20.peg or 910413.3.3915_21.peg or 910413.3.4132_21.peg

Genes: 910413.3.4239_10_23.peg, 910413.3.4241_10_13.peg, 910413.3.394.peg, SEEE4917_RS32895, SEEE4917_RS43680, SEEE4917_RS35955, SEEE4917_RS28675, SEEE4917_RS35905, 910413.3.1293_16.peg, 910413.3.1790_21.peg, 910413.3.2319_21.peg, 910413.3.2363_21.peg, 910413.3.3109_20.peg, 910413.3.3915_21.peg, 910413.3.4132_21.peg, 910413.3.3935_6.peg, SEEE4917_RS43960, SEEE4917_RS35900, SEEE4917_RS24985, 910413.3.1012_1.peg, 910413.3.1643_3.peg